Pentose Phosphate Pathway in an organism or community that the file does not name
Subsystem of iECSP_1301 (pascalaldo/bigg_models_data), a genome-scale metabolic model of an organism or community that the file does not name. It holds 12 reactions and 12 genes.

reaction | equation | compartment | EC | gene rule | PMID
glucose 6-phosphate dehydrogenase | D-Glucose 6-phosphate + Nicotinamide adenine dinucleotide phosphate <=> 6-phospho-D-glucono-1,5-lactone + H+ + Nicotinamide adenine dinucleotide phosphate - reduced | cytosol | 1.1.1.363, 1.1.1.49 | ECSP_2426 | -
6-phosphogluconolactonase | 6-phospho-D-glucono-1,5-lactone + H2O => 6-Phospho-D-gluconate + H+ | cytosol | 3.1.1.31 | ECSP_0820 | -
6-phosphogluconate dehydratase | 6-Phospho-D-gluconate => H2O + 2-Dehydro-3-deoxy-D-gluconate 6-phosphate | cytosol | 4.2.1.12 | ECSP_2425 | -
2-dehydro-3-deoxy-phosphogluconate aldolase | 2-Dehydro-3-deoxy-D-gluconate 6-phosphate => Glyceraldehyde 3-phosphate + Pyruvate | cytosol | 4.1.2.14, 4.1.2.55 | ECSP_2424 | -
transaldolase | Sedoheptulose 7-phosphate + Glyceraldehyde 3-phosphate <=> D-Fructose 6-phosphate + D-Erythrose 4-phosphate | cytosol | 2.2.1.2 | ECSP_3402 or ECSP_0008 | -
Sedoheptulose 1,7-bisphosphate D-glyceraldehyde-3-phosphate-lyase | Sedoheptulose 1,7-bisphosphate <=> D-Erythrose 4-phosphate + Dihydroxyacetone phosphate | cytosol | 4.1.2, 4.1.2.13 | ECSP_3891 | -
transketolase | D-Erythrose 4-phosphate + D-Xylulose 5-phosphate <=> D-Fructose 6-phosphate + Glyceraldehyde 3-phosphate | cytosol | 2.2.1.1 | ECSP_3403 | -
transketolase | alpha-D-Ribose 5-phosphate + D-Xylulose 5-phosphate <=> Sedoheptulose 7-phosphate + Glyceraldehyde 3-phosphate | cytosol | 2.2.1.1 | ECSP_3403 | -
phosphofructokinase (s7p) | ATP + Sedoheptulose 7-phosphate => ADP + H+ + Sedoheptulose 1,7-bisphosphate | cytosol | 2.7.1, 2.7.1.11 | ECSP_4978 | -
phosphogluconate dehydrogenase | 6-Phospho-D-gluconate + Nicotinamide adenine dinucleotide phosphate => CO2 + D-Ribulose 5-phosphate + Nicotinamide adenine dinucleotide phosphate - reduced | cytosol | 1.1.1.351, 1.1.1.44 | ECSP_2780 | -
ribulose 5-phosphate 3-epimerase | D-Ribulose 5-phosphate <=> D-Xylulose 5-phosphate | cytosol | 5.1.3.1 | ECSP_4335 | -
ribose-5-phosphate isomerase | alpha-D-Ribose 5-phosphate <=> D-Ribulose 5-phosphate | cytosol | 5.3.1.6 | ECSP_3881 | -

Genes: ECSP_2424, ECSP_2425, ECSP_3891, ECSP_2426, ECSP_2780, ECSP_4978, ECSP_0820, ECSP_4335, ECSP_3881, ECSP_3402, ECSP_0008, ECSP_3403